Inorganic Ion Transport and Metabolism in an organism or community that the file does not name
Subsystem of test (bgruening/galaxytools), a genome-scale metabolic model of an organism or community that the file does not name. It holds 7 reactions and 1 gene.
The model file names no subsystems; reactions are grouped by the subsystem or pathway that their identifiers have in BiGG, VMH, KEGG or MetaCyc, so a group may be only a fragment of its pathway.

reaction | equation | compartment | EC | gene rule | PMID
Dicitrate Fe(III) binding (spontaneous) | 2 Citrate + Iron (Fe3+) => Fe(III)dicitrate | extracellular space | - | none (spontaneous) | -
Ferroxidase | 4 Fe2+ + 4 H+ + O2 => 4 Iron (Fe3+) + 2 H2O | cytosol | 1.16.3.1 | - | -
Hydrogen sulfide oxidation | Hydrogen sulfide + 2 O2 => 2 H+ + Sulfate | cytosol | - | none (spontaneous) | -
Ammonia reversible transport (periplasm) | Ammonium [periplasm] <=> Ammonium [cytosol] | several | - | none (spontaneous) | -
NO transport (diffusion) | Nitric oxide [periplasm] <=> Nitric oxide [cytosol] | several | - | none (spontaneous) | -
O2 transport via diffusion (periplasm) | O2 [periplasm] <=> O2 [cytosol] | several | - | none (spontaneous) | -
Phosphate reversible transport via symport (periplasm) | H+ [periplasm] + Phosphate [periplasm] => H+ [cytosol] + Phosphate [cytosol] | several | - | AAC76518_1 | -